Nitrogen Metabolism in an organism or community that the file does not name
Subsystem of Model Exported from COBRA Toolbox (ZenglerLab/Thauera), a genome-scale metabolic model of an organism or community that the file does not name. It holds 14 reactions and 17 genes.

1. Nitrate reductase (Ubiquinol-8)
   Ubiquinol-8 [unknownCompartment1] + Nitrate [periplasm] => H2O [periplasm] + Nitrite [periplasm] + Ubiquinone-8 [unknownCompartment1]
   Genes: TMZ1T_RS19420 and TMZ1T_RS19405 and TMZ1T_RS19400 and TMZ1T_RS19410 and TMZ1T_RS19415

2. Nitrite Reductase (Menaquinole-8, periplasm)
   2 H+ [periplasm] + Nitrite [periplasm] + 3 Menaquinol 8 [unknownCompartment1] => 2 H2O [periplasm] + Ammonium [periplasm] + 3 Menaquinone 8 [unknownCompartment1]
   Genes: TMZ1T_RS00930 or TMZ1T_RS01700 or TMZ1T_RS01835 or TMZ1T_RS13410 or TMZ1T_RS14120 or TMZ1T_RS14150 or TMZ1T_RS17980

3. Nitrite Reductase (Ubiquinole-8, periplasm)
   2 H+ [periplasm] + Nitrite [periplasm] + 3 Ubiquinol-8 [unknownCompartment1] => 2 H2O [periplasm] + Ammonium [periplasm] + 3 Ubiquinone-8 [unknownCompartment1]
   Genes: TMZ1T_RS00930 or TMZ1T_RS01700 or TMZ1T_RS01835 or TMZ1T_RS13410 or TMZ1T_RS14120 or TMZ1T_RS14150 or TMZ1T_RS17980

4. Nitrate reductase (Menaquinol-8) (periplasm), EC 1.7.99.4
   Menaquinol 8 [unknownCompartment1] + Nitrate [periplasm] => H2O [periplasm] + Nitrite [periplasm] + Menaquinone 8 [unknownCompartment1]
   Genes: TMZ1T_RS19420 and TMZ1T_RS19405 and TMZ1T_RS19400 and TMZ1T_RS19410 and TMZ1T_RS19415

5. Nitric oxide dioxygenase, EC 1.14.12.17
   2 O2 + 2 Nitric oxide + NADPH => H+ + NADP+ + 2 Nitrate  (unknownCompartment1)

6. Nitric oxide dioxygenase, EC 1.14.12.17
   2 O2 + 2 Nitric oxide + NADH => H+ + NAD+ + 2 Nitrate  (unknownCompartment1)

7. Glycine cleavage system, cytosol, EC 1.4.4.2, 1.8.1.4, 2.1.2.10
   Ammonium + 5,10-Methylenetetrahydrofolate + NADH + CO2 => NAD+ + 5,6,7,8-Tetrahydrofolate + Glycine  (unknownCompartment1)
   Genes: TMZ1T_RS15425

8. Carboxylic acid dissociation
   H2O + CO2 <=> Carbonic acid  (unknownCompartment1)

9. 2-nitropropane dioxygenase, EC 1.13.11.32, 1.13.12.16
   O2 + 2 2-Nitropropane <=> 2 H+ + 2 Nitrite + 2 Acetone  (unknownCompartment1)
   Genes: TMZ1T_RS05785

10. Allantoate amidinohydrolase reversible, EC 3.5.3.4
   H2O + Allantoate => Urea + (-)-Ureidoglycolate  (unknownCompartment1)
   Genes: TMZ1T_RS06585

11. Ureidoglycolate hydrolase, EC 3.5.1.116, 3.5.3.19
   2 H+ + H2O + (-)-Ureidoglycolate => Glyoxylate + 2 Ammonium + CO2  (unknownCompartment1)
   Genes: TMZ1T_RS06580

12. Nitric oxide reductase
   2 Nitric oxide + 2 Ferrocytochrome c => Nitrous oxide + H2O + 2 Ferricytochrome c  (unknownCompartment1)

13. Nitrous-oxide reductase, EC 1.7.99.6
   H+ + Nitrous oxide + Ferrocytochrome c => H2O + Ferricytochrome c + Nitrogen  (unknownCompartment1)
   Genes: TMZ1T_RS03225

14. Phenethylamine oxidase, EC 1.4.3.21, 1.4.3.22, 1.4.3.4
   Phenethylamine + H2O + O2 => Ammonium + Phenylacetaldehyde + Hydrogen peroxide  (periplasm)